One subsystem of SRR9206360.asm1 (Gibbons-Lab/2021_microbiome_course_data), a genome-scale metabolic model of an organism or community that the file does not name: 8 reactions and 3 genes.
The model file names no subsystems; reactions are grouped by the subsystem or pathway that their identifiers have in BiGG, VMH, KEGG or MetaCyc, so a group may be only a fragment of its pathway.

1. HMEDS
   2-C-methyl-D-erythritol 2,4-cyclodiphosphate + 2 Reduced ferredoxin → 2 Oxidized ferredoxin + H2O + Hmbpp c  (cytosol)
   Genes: k141_62_54

2. HMEDR
   2 H+ + Hmbpp c + NADH → H2O + Isopentenyl diphosphate + NAD+  (cytosol)

3. DCPDPS
   Farnesyl diphosphate + 7 Isopentenyl diphosphate → (E,E,E,E,E,E,E,Z,Z) Decaprenyl diphosphate + 7 Diphosphate  (cytosol)

4. UDPDPS2
   (E,E,E,E,E,E,E,Z,Z) Decaprenyl diphosphate + Isopentenyl diphosphate + H+ → Diphosphate + Undecaprenyl diphosphate  (cytosol)
   Genes: k141_50_371

5. Decaprenyl synthase, EC 2.5.1.91
   Farnesyl diphosphate + 7 Isopentenyl diphosphate → All trans Decaprenyl diphosphate + 7 Diphosphate  (cytosol)
   Genes: k141_50_371 or k141_82_179

6. Undecaprenyl-diphosphate synthase
   All trans Decaprenyl diphosphate + Isopentenyl diphosphate + H+ → Diphosphate + Undecaprenyl diphosphate  (cytosol)
   Genes: k141_50_371

7. IPDPUDCT
   Geranylgeranyl diphosphate + 7 Isopentenyl diphosphate + H+ → 7 Diphosphate + Undecaprenyl diphosphate  (cytosol)
   Genes: k141_50_371

8. 2C-methyl-D-erythritol 2,4 cyclodiphosphate dehydratase
   2-C-methyl-D-erythritol 2,4-cyclodiphosphate + H+ → 1-hydroxy-2-methyl-2-(E)-butenyl 4-diphosphate + H2O  (cytosol)
   Genes: k141_62_54

Subsystem: Polyprenyl Metabolism